One subsystem of 2016_03_22_sbml_test (marichards/methanococcus), a genome-scale metabolic model of an organism or community that the file does not name: 13 reactions and 13 genes.

1. IMP 1,2-hydrolase (decyclizing), EC 3.5.4.10
   H2O + IMP <=> FAICAR  (cytosol)
   Genes: kb|g.575.peg.1373 or kb|g.575.peg.1310

2. Formyl-H4MPT AICAR Formyltransferase
   AICAR + 5-Formyl-H4MPT <=> H4MPT + FAICAR  (cytosol)

3. N6-(1,2-Dicarboxyethyl)AMP AMP-lyase, EC 4.3.2.2
   Adenylosuccinate <=> Fumarate + AMP  (cytosol)
   Genes: kb|g.575.peg.971

4. 1-(5'-Phosphoribosyl)-5-amino-4-(N-succinocarboxamide)-imidazole, EC 4.3.2.2
   SAICAR <=> Fumarate + AICAR  (cytosol)
   Genes: kb|g.575.peg.971

5. ATP:D-ribose-5-phosphate pyrophosphotransferase, EC 2.7.6.1
   ATP + ribose-5-phosphate <=> AMP + PRPP  (cytosol)
   Genes: kb|g.575.peg.410

6. 5-Phosphoribosylamine:pyrophosphate phosphoribosyltransferase, EC 2.4.2.14
   H2O + L-Glutamine + PRPP => PPi + L-Glutamate + 5-Phosphoribosylamine  (cytosol)
   Genes: kb|g.575.peg.1146

7. 5-Phospho-D-ribosylamine:glycine ligase (ADP-forming), EC 6.3.4.13
   ATP + Glycine + 5-Phosphoribosylamine => H+ + Phosphate + ADP + GAR  (cytosol)
   Genes: kb|g.575.peg.392

8. glycinamide ribonucleotide transformylase, EC 2.1.2.-
   Formate + ATP + GAR => H+ + Phosphate + ADP + N-Formyl-GAR  (cytosol)
   Genes: kb|g.575.peg.123

9. 5'-Phosphoribosylformylglycinamide:L-glutamine amido-ligase, EC 6.3.5.3
   H2O + ATP + L-Glutamine + N-Formyl-GAR => H+ + Phosphate + ADP + 5'-Phosphoribosylformylglycinamidine + L-Glutamate  (cytosol)
   Genes: kb|g.575.peg.178 or kb|g.575.peg.179

10. 2-(Formamido)-N1-(5-phosphoribosyl)acetamidine cyclo-ligase, EC 6.3.3.1
   ATP + 5'-Phosphoribosylformylglycinamidine <=> H+ + Phosphate + ADP + AIR  (cytosol)
   Genes: kb|g.575.peg.1254 or kb|g.575.peg.882

11. NCAIR synthetase and NCAIR mutase
   ATP + AIR + H2CO3 => H+ + Phosphate + 5'-Phosphoribosyl-4-carboxy-5-aminoimidazole + ADP  (cytosol)
   Genes: kb|g.575.peg.282

12. 1-(5-Phosphoribosyl)-5-amino-4-carboxyimidazole:L-aspartate ligase, EC 6.3.2.6
   5'-Phosphoribosyl-4-carboxy-5-aminoimidazole + ATP + L-Aspartate <=> 2 H+ + Phosphate + ADP + SAICAR  (cytosol)
   Genes: kb|g.575.peg.540

13. 1-(5-Phospho-D-ribosyl)-5-amino-4-imidazolecarboxylate carboxy-lyase, EC 4.1.1.21
   H+ + 5'-Phosphoribosyl-4-carboxy-5-aminoimidazole => CO2 + AIR  (cytosol)
   Genes: kb|g.575.peg.282

Genes: kb|g.575.peg.282, kb|g.575.peg.1254, kb|g.575.peg.882, kb|g.575.peg.1373, kb|g.575.peg.1310, kb|g.575.peg.971, kb|g.575.peg.540, kb|g.575.peg.178, kb|g.575.peg.179, kb|g.575.peg.1146, kb|g.575.peg.410, kb|g.575.peg.123, kb|g.575.peg.392

Subsystem: De Novo Purine Biosynthesis